Fatty Acid Degradation in Staphylococcus sp. SM9054
Subsystem of 2807624.3 (emmamglass/PATHGENN), a genome-scale metabolic model of Staphylococcus sp. SM9054. It holds 7 reactions and 13 genes.
The model file names no subsystems; reactions are grouped by the subsystem or pathway that their identifiers have in BiGG, VMH, KEGG or MetaCyc, so a group may be only a fragment of its pathway.
Gene identifiers with a prefix, such as sau:SA0534, appear to be sequence matches in KEGG and can belong to other species.

- 2 Acetyl-CoA <-> Acetoacetyl-CoA + CoA in the cytosol. Acetyl-Coa C-Acyltransferase, Putative / 3-Ketoacyl-Coa Thiolase, Putative (EC 2.3.1.9), encoded by sau:SA0534 or saun:SAKOR_00351.
- NAD + (S)-3-Hydroxybutyryl-CoA <-> NADH + H+ + Acetoacetyl-CoA in the cytosol. Long-Chain-3-Hydroxyacyl-Coa Dehydrogenase (EC 1.1.1.211, 1.1.1.35), encoded by suz:MS7_0218.
- 1-Alcohol + NAD <-> RCHO + NADH + H+ in the cytosol. primary_alcohol:NAD+ oxidoreductase (EC 1.1.1.1, 1.1.1.71), encoded by sah:SaurJH1_0643 or reh:H16_B1699 or sau:SA0143 or ene:ENT_01630.
- H2O + NAD + RCHO <-> Fatty acid + NADH + 2 H+ in the cytosol. Aldehyde:NAD+ oxidoreductase (EC 1.2.1.3, 1.2.1.5), encoded by sam:MW2046 or sam:MW1861 or sau:SA0162.
- FAD + H+ + Glutaryl-CoA <-> CO2 + Crotonyl-CoA + FADH2 in the cytosol. Glutaryl-CoA:(acceptor) 2,3-oxidoreductase (decarboxylating) (EC 1.3.99.7), encoded by sas:SAS0209.
- Crotonyl-CoA + H2O <-> (S)-3-Hydroxybutyryl-CoA in the cytosol. Probable Enoyl-Coa Hydratase/Isomerase (EC 4.2.1.-, 4.2.1.17, 4.2.1.55), encoded by dex:HWD60_13890.
- FAD + Butyryl-CoA <-> Crotonyl-CoA + FADH2 in the cytosol. Butanoyl-CoA:oxygen 2-oxidoreductase (EC 1.3.3.6, 1.3.8.1, 1.3.99.-), encoded by csh:Closa_3930.